Cardiolipin Biosynthesis CL(20:4(5Z,8Z,11Z,14Z)/18:0/18:1(9Z)/20:2(11Z,14Z)) (SMP0238599)

Organism: Homo sapiens
Category: Metabolite Pathway / Metabolic

Summary
Cardiolipin (CL) is an important component of the inner mitochondrial membrane where it constitutes about 20% of the total lipid composition. It is essential for the optimal function of numerous enzymes that are involved in mitochondrial energy metabolism (Wikipedia). Cardiolipin biosynthesis occurs mainly in the mitochondria, but there also exists an alternative synthesis route for CDP-diacylglycerol that takes place in the endoplasmic reticulum. This second route may supplement this pathway. All membrane-localized enzymes are coloured dark green in the image. First, dihydroxyacetone phosphate (or glycerone phosphate) from glycolysis is used by the cytosolic enzyme glycerol-3-phosphate dehydrogenase [NAD(+)] to synthesize sn-glycerol 3-phosphate. Second, the mitochondrial outer membrane enzyme glycerol-3-phosphate acyltransferase esterifies an acyl-group to the sn-1 position of sn-glycerol 3-phosphate to form 1-acyl-sn-glycerol 3-phosphate (lysophosphatidic acid or LPA). Third, the enzyme 1-acyl-sn-glycerol-3-phosphate acyltransferase converts LPA into phosphatidic acid (PA or 1,2-diacyl-sn-glycerol 3-phosphate) by esterifying an acyl-group to the sn-2 position of the glycerol backbone. PA is then transferred to the inner mitochondrial membrane to continue cardiolipin synthesis. Fourth, magnesium-dependent phosphatidate cytidylyltransferase catalyzes the conversion of PA into CDP-diacylglycerol. Fifth, CDP-diacylglycerol--glycerol-3-phosphate 3-phosphatidyltransferase synthesizes phosphatidylglycerophosphate (PGP). Sixth, phosphatidylglycerophosphatase and protein-tyrosine phosphatase dephosphorylates PGP to form phosphatidylglycerol (PG). Last, cardiolipin synthase catalyzes the synthesis of cardiolipin by transferring a phosphatidyl group from a second CDP-diacylglycerol to PG. It requires a divalent metal cation cofactor.

Proteins
Glycerol-3-phosphate dehydrogenase [NAD(+)], cytoplasmic (GPD1, P21695); 1-Acyl-sn-glycerol-3-phosphate acyltransferase epsilon (AGPAT5, Q9NUQ2); Phosphatidate cytidylyltransferase 2 (CDS2, O95674); CDP-diacylglycerol--glycerol-3-phosphate 3-phosphatidyltransferase, mitochondrial (PGS1, Q32NB8); Phosphatidylglycerophosphatase and protein-tyrosine phosphatase 1 (PTPMT1, Q8WUK0); Cardiolipin synthase (CRLS1, Q9UJA2); Glycerol-3-phosphate acyltransferase

Genes in the diagram
GPAM

Metabolites
Arachidonyl-CoA; CDP-DG(20:4(5Z,8Z,11Z,14Z)/18:0); Coenzyme A; Cytidine monophosphate; Cytidine triphosphate; Dihydroxyacetone phosphate; Glycerol 3-phosphate; Hydrogen Ion; LysoPA(20:4(5Z,8Z,11Z,14Z)/0:0); NAD; NADH; PA(20:4(5Z,8Z,11Z,14Z)/18:0); PG(16:0/16:0); PGP(20:4(5Z,8Z,11Z,14Z)/18:0); Phosphate; Pyrophosphate; Stearoyl-CoA; Water

Reactions among these elements
1. Dihydroxyacetone phosphate + NADH => Glycerol 3-phosphate + NAD; catalysed by Glycerol-3-phosphate dehydrogenase [NAD(+)], cytoplasmic (GPD1)
2. Arachidonyl-CoA + Glycerol 3-phosphate => Coenzyme A + LysoPA(20:4(5Z,8Z,11Z,14Z)/0:0); catalysed by Glycerol-3-phosphate acyltransferase (GPAM)
3. LysoPA(20:4(5Z,8Z,11Z,14Z)/0:0) + Stearoyl-CoA => PA(20:4(5Z,8Z,11Z,14Z)/18:0) + Coenzyme A; catalysed by 1-Acyl-sn-glycerol-3-phosphate acyltransferase epsilon (AGPAT5)
4. Cytidine triphosphate + PA(20:4(5Z,8Z,11Z,14Z)/18:0) => Pyrophosphate + CDP-DG(20:4(5Z,8Z,11Z,14Z)/18:0); catalysed by Phosphatidate cytidylyltransferase 2 (CDS2)
5. CDP-DG(20:4(5Z,8Z,11Z,14Z)/18:0) + Glycerol 3-phosphate => PGP(20:4(5Z,8Z,11Z,14Z)/18:0) + Cytidine monophosphate; catalysed by CDP-diacylglycerol--glycerol-3-phosphate 3-phosphatidyltransferase, mitochondrial (PGS1)

References
PMID 16678169, PMID 21173190, PMID 22409430, PMID 18238778, PMID 24549054, PMID 7772607, PMID 14702039, PMID 17974005